One subsystem of Pichia pastoris genome-scale metabolic model (pkocabas80/iPichia2), a genome-scale metabolic model of Komagataella pastoris: 10 reactions and 11 genes.

1. Dihydroxyacetone kinase, EC 2.7.1.29
   atp + dihydroxyacetone => h+ + adp + dihydroxyacetone phosphate  (cytosol)
   Genes: COBRAProtein755 [PAS_chr3_0841] Closed in the default model.

2. Dihydroxyacetone kinase, EC 2.7.1.29
   atp + dihydroxyacetone => h+ + adp + dihydroxyacetone phosphate  (peroxisome)
   Genes: COBRAProtein755 [PAS_chr3_0841] Closed in the default model.

3. fructose-bisphosphate aldolase, EC 4.1.2.13
   d-fructose 1,6-bisphosphate => glyceraldehyde 3-phosphate + dihydroxyacetone phosphate  (peroxisome)
   Genes: COBRAProtein35 [PAS_chr1-1_0072] or COBRAProtein79 [PAS_chr1-1_0319] Closed in the default model.

4. fructose-bisphosphatase, EC 3.1.3.11
   h2o + d-fructose 1,6-bisphosphate => phosphate + d-fructose 6-phosphate  (peroxisome)
   Genes: COBRAProtein761 [PAS_chr3_0868] Closed in the default model.

5. Sedoheptulose 1,7-bisphosphate D-glyceraldehyde-3-phosphate-lyase, EC 4.1.2.13
   sedoheptulose 1,7-bisphosphate => dihydroxyacetone phosphate + d-erythrose 4-phosphate  (peroxisome)
   Genes: COBRAProtein35 [PAS_chr1-1_0072] or COBRAProtein79 [PAS_chr1-1_0319] or COBRAProtein544 [PAS_chr2-2_0338] Closed in the default model.

6. transketolase, EC 2.2.1.1
   d-xylulose 5-phosphate + d-erythrose 4-phosphate => glyceraldehyde 3-phosphate + d-fructose 6-phosphate  (peroxisome)
   Genes: COBRAProtein754 [PAS_chr3_0834] or COBRAProtein753 [PAS_chr3_0832] Closed in the default model.

7. Sedoheptulose bisphosphatase, EC 3.1.3.37
   h2o + sedoheptulose 1,7-bisphosphate => phosphate + sedoheptulose 7-phosphate  (peroxisome)
   Genes: COBRAProtein507 [PAS_chr2-2_0177] Closed in the default model.

8. ribose-5-phosphate isomerase, EC 5.3.1.6
   alpha-d-ribose 5-phosphate => d-ribulose 5-phosphate  (peroxisome)
   Genes: COBRAProtein868 [PAS_chr4_0212] or COBRAProtein869 [PAS_chr4_0213] Closed in the default model.

9. ribulose 5-phosphate 3-epimerase, EC 5.1.3.1
   d-ribulose 5-phosphate => d-xylulose 5-phosphate  (peroxisome) Closed in the default model.

10. transketolase, EC 2.2.1.1
   d-xylulose 5-phosphate + alpha-d-ribose 5-phosphate => glyceraldehyde 3-phosphate + sedoheptulose 7-phosphate  (peroxisome)
   Genes: COBRAProtein191 [PAS_chr1-4_0150] or COBRAProtein754 [PAS_chr3_0834] or COBRAProtein753 [PAS_chr3_0832] Closed in the default model.

Subsystem: Methanol Metabolism